One subsystem of SRR9220598.asm1 (Gibbons-Lab/2021_microbiome_course_data), a genome-scale metabolic model of an organism or community that the file does not name: 3 reactions and 5 genes.
The model file names no subsystems; reactions are grouped by the subsystem or pathway that their identifiers have in BiGG, VMH, KEGG or MetaCyc, so a group may be only a fragment of its pathway.

reaction | equation | compartment | EC | gene rule | PMID
FORMATE-DEHYDROGENASE-NADP+-RXN | Formate + NADP+ → CO2 + NADPH | cytosol | - | k141_133_21 or k141_45_132 | -
NADH dehydrogenase (ubiquinone-8 & 3.5 protons) | 4.5 H+ [cytosol] + NADH [cytosol] + Ubiquinone-8 [cytosol] → 3.5 H+ [extracellular space] + NAD+ [cytosol] + Ubiquinol-8 [cytosol] | several | 1.6.5.3 | k141_161_111 | -
Succinyl-coA reductase (NADPH) | H+ + NADPH + Succinyl-CoA ⇌ CoA + NADP+ + Succinic semialdehyde | cytosol | 1.2.1.76 | k141_155_29 or k141_78_22 | -

Subsystem: Oxidoreduction of electron transfer metabolites